Path2Models BMID000000141535: Folate biosynthesis
Organism: Sulfolobus islandicus (strain M.14.25 / Kamchatka #1)
12 reactions and 8 genes.
The model assigns no subsystems; reactions are grouped by the KEGG pathway of their KEGG reaction, so a group may be only a fragment of its pathway. Arrows are two-way because the pipeline did not curate directions.

1. GTP 8,9-hydrolase (MNXR59148_i), EC 3.5.4.16
   H(+) + H2O + GTP <=> Formamidopyrimidine nucleoside triphosphate  (intracellular)
   Genes: folE [M1425_1739]

2. formamidopyrimidine nucleoside triphosphate amidohydrolase (MNXR59764_i), EC 3.5.4.16
   H2O + Formamidopyrimidine nucleoside triphosphate <=> 2 H(+) + formate + triaminopyrimidine triphosphate  (intracellular)
   Genes: folE [M1425_1739]

3. 2,5-Diaminopyrimidine nucleoside triphosphate mutase (MNXR59765_i), EC 3.5.4.16
   H(+) + triaminopyrimidine triphosphate <=> 2,5-Diamino-6-(5'-triphosphoryl-3',4'-trihydroxy-2'-oxopentyl)- amino-4-oxopyrimidine  (intracellular)
   Genes: folE [M1425_1739]

4. 2-Amino-4-hydroxy-6-(erythro-1,2,3-trihydroxypropyl) dihydropteridine triphosphate hydrolase (MNXR59688_i), EC 3.5.4.16
   H(+) + H2O + 7,8-dihydroneopterin 3'-triphosphate(4-) <=> 2,5-Diamino-6-(5'-triphosphoryl-3',4'-trihydroxy-2'-oxopentyl)- amino-4-oxopyrimidine  (intracellular)
   Genes: folE [M1425_1739]

5. GTP 8,9-lyase (cyclic pyranopterin monophosphate-forming) (MNXR61132_i), EC 4.1.99.18
   H2O + GTP <=> diphosphate(3-) + cyclic pyranopterin monophosphate hydrate  (intracellular)
   Genes: moaC [M1425_1372] or moaA [M1425_1741]

6. R09395 (MNXR61133_i)
   cyclic pyranopterin monophosphate hydrate + 2 a sulfur acceptor <=> Molybdopterin  (intracellular)
   Genes: M1425_RS00925 [M1425_0186]

7. 2-amino-4-hydroxy-6-hydroxymethyl-7,8-dihydropteridine-diphosphate:4-aminobenzoate 2-amino-4-hydroxydihydropteridine-6-methenyltransferase (MNXR55231_i), EC 2.5.1.15
   2-Amino-4-hydroxy-6-hydroxymethyl-7,8-dihydropteridine diphosphate + 4-aminobenzoate <=> diphosphate(3-) + 7,8-dihydropteroate  (intracellular)
   Genes: MetaCyc_GI7C_212_MONOMER

8. 7-carboxy-7-carbaguanine:ammonia ligase (ADP-forming) (MNXR19155_i), EC 6.3.4.20
   H(+) + H2O + 7-cyano-7-deazaguanine + ADP + phosphate <=> NH4(+) + ATP + 7-carboxy-7-deazaguanine  (intracellular)
   Genes: queC [M1425_2098]

9. chorismate:L-glutamine aminotransferase (MNXR30623_i), EC 2.6.1.85
   chorismate(2-) + L-glutamine zwitterion <=> 4-amino-4-deoxychorismate(1-) + L-glutamate  (intracellular)
   Genes: MetaCyc_GI7C_1605_MONOMER

10. 4-amino-4-deoxychorismate pyruvate-lyase (MNXR467_i), EC 4.1.3.38
   H(+) + pyruvate + 4-aminobenzoate <=> 4-amino-4-deoxychorismate(1-)  (intracellular)

11. 2-amino-4-hydroxy-6-(erythro-1,2,3-trihydroxypropyl) dihydropteridine triphosphate lyase (MNXR4511_i), EC 4.2.3.12
   H(+) + triphosphate(4-) + 6-pyruvoyl-5,6,7,8-tetrahydropterin <=> H(+) + 7,8-dihydroneopterin 3'-triphosphate(4-)  (intracellular)
   Genes: M1425_RS01025 [M1425_0206]

12. 7,8-dihydroneopterin 3'-triphosphate acetaldehyde-lyase (6-carboxy-5,6,7,8-tetrahydropterin and triphosphate-forming) (MNXR19140_i), EC 4.1.2.50
   H(+) + H2O + 7,8-dihydroneopterin 3'-triphosphate(4-) <=> 2 H(+) + 6-carboxy-5,6,7,8-tetrahydropterin + triphosphate(4-) + acetaldehyde  (intracellular)
   Genes: M1425_RS01025 [M1425_0206]

Genes: folE, M1425_RS01025, moaC, moaA, M1425_RS00925, queC, MetaCyc_GI7C_1605_MONOMER, MetaCyc_GI7C_212_MONOMER